SRR9206455.asm1 (Gibbons-Lab/2021_microbiome_course_data): Xenobiotic tolerance
Organism: an organism or community that the file does not name
11 reactions and 3 genes.
The model file names no subsystems; reactions are grouped by the subsystem or pathway that their identifiers have in BiGG, VMH, KEGG or MetaCyc, so a group may be only a fragment of its pathway.

reaction | equation | compartment | EC | gene rule | PMID
TNT nitroreductase 4 Hydroxylamino 2 6 dinitrotoluene | H+ + 2 Nicotinamide adenine dinucleotide phosphate - reduced + 2 4 6 Trinitrotoluene -> 4 Hydroxylamino 2 6 dinitrotoluene + H2O + 2 Nicotinamide adenine dinucleotide phosphate | cytosol | - | k141_36_116 | -
2 4 6 dinitrotoluene meisenheimer dihydrideTNT derived hydroxylamines condensation | 4 Hydroxylamino 2 6 dinitrotoluene + 2 4 6 trinitrotoluene Meisenheimer dihydride complex -> N N bis 3 5 dinitrotolyl amine + H2O + Nitrite | cytosol | - | none (spontaneous) | -
N N bis 3 5 dinitrotolyl  amine extrusion pump | N N bis 3 5 dinitrotolyl amine [cytosol] + H+ [periplasm] -> N N bis 3 5 dinitrotolyl amine [extracellular space] + H+ [cytosol] | several | - | k141_39_71 and k141_47_47 | -
TNT nitroreductase 4 Hydroxylamino 2 6 dinitrotoluene | H+ + 2 Nicotinamide adenine dinucleotide - reduced + 2 4 6 Trinitrotoluene -> 4 Hydroxylamino 2 6 dinitrotoluene + H2O + 2 Nicotinamide adenine dinucleotide | cytosol | - | k141_36_116 | -
TNT nitroreductase 2 Hydroxylamino 4 6 dinitrotoluene | H+ + 2 Nicotinamide adenine dinucleotide phosphate - reduced + 2 4 6 Trinitrotoluene -> 2 Hydroxylamino 4 6 dinitrotoluene + H2O + 2 Nicotinamide adenine dinucleotide phosphate | cytosol | - | k141_36_116 | -
2 4 6 dinitrotoluene meisenheimer dihydrideTNT derived hydroxylamines condensation | 2 Hydroxylamino 4 6 dinitrotoluene + 2 4 6 trinitrotoluene Meisenheimer dihydride complex -> N 2 methyl 3 5 dinitrophenyl 4 methyl 3 5 dinitroaniline + H2O + Nitrite | cytosol | - | none (spontaneous) | -
N  2 methyl 3 5 dinitrophenyl  4 methyl 3 5 dinitroaniline extrusion pump | N 2 methyl 3 5 dinitrophenyl 4 methyl 3 5 dinitroaniline [cytosol] + H+ [periplasm] -> N 2 methyl 3 5 dinitrophenyl 4 methyl 3 5 dinitroaniline [extracellular space] + H+ [cytosol] | several | - | k141_39_71 and k141_47_47 | -
TNT nitroreductase 2 Hydroxylamino 4 6 dinitrotoluene | H+ + 2 Nicotinamide adenine dinucleotide - reduced + 2 4 6 Trinitrotoluene -> 2 Hydroxylamino 4 6 dinitrotoluene + H2O + 2 Nicotinamide adenine dinucleotide | cytosol | - | k141_36_116 | -
TNT nitroreductase Meisenheimer monohydride complex forming | H+ + Nicotinamide adenine dinucleotide phosphate - reduced + 2 2 4 6 Trinitrotoluene -> Nicotinamide adenine dinucleotide phosphate + 2 2 4 6 Trinitrotoluene Meisenheimer monohydride complex | cytosol | - | - | -
TNT nitroreductase Meisenheimer dihydride complex forming | H+ + Nicotinamide adenine dinucleotide phosphate - reduced + 2 2 4 6 Trinitrotoluene Meisenheimer monohydride complex -> Nicotinamide adenine dinucleotide phosphate + 2 2 4 6 trinitrotoluene Meisenheimer dihydride complex | cytosol | - | - | -
2 4 6 trinitrotoluene extrusion pump | H+ [periplasm] + 2 4 6 Trinitrotoluene [cytosol] -> H+ [cytosol] + 2 4 6 Trinitrotoluene [extracellular space] | several | - | k141_39_71 and k141_47_47 | -